Glycerophospholipid metabolism in Eisenbergiella tayi NML 110608
Subsystem of EMBL GEMs Eisenbergiella tayi NML 110608, a genome-scale metabolic model of Eisenbergiella tayi NML 110608. It holds 96 reactions and 14 genes.
The model file names no subsystems; reactions are grouped by the subsystem or pathway that their identifiers have in BiGG, VMH, KEGG or MetaCyc, so a group may be only a fragment of its pathway.

1. 2-acyl-glycerophospho-ethanolamine acyltransferase (n-C12:0)
   2-Acyl-sn-glycero-3-phosphoethanolamine (n-C12:0) + ATP + Dodecanoate (n-C12:0) -> AMP + Phosphatidylethanolamine (didodecanoyl, n-C12:0) + Diphosphate  (cytosol)

2. 2-acyl-glycerophospho-ethanolamine acyltransferase (n-C14:1)
   2-Acyl-sn-glycero-3-phosphoethanolamine (n-C14:1) + ATP + Tetradecenoate (n-C14:1) -> AMP + Phosphatidylethanolamine (ditetradec-7-enoyl, n-C14:1) + Diphosphate  (cytosol)

3. 2-acyl-glycerophospho-ethanolamine acyltransferase (n-C18:0), EC 2.3.1.40
   2-Acyl-sn-glycero-3-phosphoethanolamine (n-C18:0) + ATP + Octadecanoate (n-C18:0) -> AMP + Phosphatidylethanolamine (dioctadecanoyl, n-C18:0) + Diphosphate  (cytosol)

4. Acyl-(acyl carrier protein):phosphate acyltransferase (C14:0)
   H+ + Myristoyl-ACP (n-C14:0ACP) + Phosphate -> Acyl carrier protein + Tetradecanoyl-phosphate (n-C14:0)  (cytosol)

5. Acyl-phosphate:glycerol-3-phosphate acyltransferase (C14:0)
   Glycerol 3-phosphate + Tetradecanoyl-phosphate (n-C14:0) -> 1-tetradecanoyl-sn-glycerol 3-phosphate + H+ + Phosphate  (cytosol)
   Genes: WP_069153599.1

6. 1-tetradecanoyl-sn-glycerol 3-phosphate O-acyltransferase (n-C14:0), EC 2.3.1.51
   1-tetradecanoyl-sn-glycerol 3-phosphate + Myristoyl-ACP (n-C14:0ACP) -> Acyl carrier protein + 1,2-ditetradecanoyl-sn-glycerol 3-phosphate  (cytosol)
   Genes: WP_009251820.1

7. CDP-diacylglycerol synthetase (n-C14:0), EC 2.7.7.41
   CTP + H+ + 1,2-ditetradecanoyl-sn-glycerol 3-phosphate -> CDP-1,2-ditetradecanoylglycerol + Diphosphate  (cytosol)
   Genes: WP_069153219.1 or WP_069153240.1

8. Phosphatidylglycerol synthase (n-C14:0)
   CDP-1,2-ditetradecanoylglycerol + Glycerol 3-phosphate -> CMP + H+ + Phosphatidylglycerophosphate (ditetradecanoyl, n-C14:0)  (cytosol)
   Genes: BLA28_RS19650 or pgsA

9. Phosphatidylglycerol phosphate phosphatase (n-C14:0)
   H2O + Phosphatidylglycerophosphate (ditetradecanoyl, n-C14:0) -> Phosphatidylglycerol (ditetradecanoyl, n-C14:0) + Phosphate  (cytosol)

10. Acylphosphatase (C14:0)
   H2O + Tetradecanoyl-phosphate (n-C14:0) -> 2 H+ + Phosphate + Tetradecanoate (n-C14:0)  (cytosol)
   Genes: BLA28_RS29090

11. 2-acyl-glycerophospho-ethanolamine acyltransferase (n-C14:0)
   2-Acyl-sn-glycero-3-phosphoethanolamine (n-C14:0) + ATP + Tetradecanoate (n-C14:0) -> AMP + Phosphatidylethanolamine (ditetradecanoyl, n-C14:0) + Diphosphate  (cytosol)

12. Acyl-(acyl carrier protein):phosphate acyltransferase (C14:1)
   H+ + Phosphate + Cis-tetradec-7-enoyl-[acyl-carrier protein] (n-C14:1) -> Acyl carrier protein + Tetradecanoyl-phosphate (n-C14:1)  (cytosol)

13. Acyl-phosphate:glycerol-3-phosphate acyltransferase (C14:1)
   Glycerol 3-phosphate + Tetradecanoyl-phosphate (n-C14:1) -> 1-tetradec-7-enoyl-sn-glycerol 3-phosphate + H+ + Phosphate  (cytosol)
   Genes: WP_069153599.1

14. 1-tetradec-7-enoyl-sn-glycerol 3-phosphate O-acyltransferase (n-C14:1), EC 2.3.1.51
   1-tetradec-7-enoyl-sn-glycerol 3-phosphate + Cis-tetradec-7-enoyl-[acyl-carrier protein] (n-C14:1) -> Acyl carrier protein + 1,2-ditetradec-7-enoyl-sn-glycerol 3-phosphate  (cytosol)

15. CDP-diacylglycerol synthetase (n-C14:1), EC 2.7.7.41
   CTP + H+ + 1,2-ditetradec-7-enoyl-sn-glycerol 3-phosphate -> CDP-1,2-ditetradec-7-enoylglycerol + Diphosphate  (cytosol)
   Genes: WP_069153219.1

16. Phosphatidylglycerol synthase (n-C14:1)
   CDP-1,2-ditetradec-7-enoylglycerol + Glycerol 3-phosphate -> CMP + H+ + Phosphatidylglycerophosphate (ditetradec-7-enoyl, n-C14:1)  (cytosol)
   Genes: BLA28_RS19650

17. Phosphatidylglycerol phosphate phosphatase (n-C14:1)
   H2O + Phosphatidylglycerophosphate (ditetradec-7-enoyl, n-C14:1) -> Phosphatidylglycerol (ditetradec-7-enoyl, n-C14:1) + Phosphate  (cytosol)

18. Acyl-(acyl carrier protein):phosphate acyltransferase (C16:0)
   H+ + Palmitoyl-ACP (n-C16:0ACP) + Phosphate -> Acyl carrier protein + Hexadecanoyl-phosphate (n-C16:0)  (cytosol)

19. Acyl-phosphate:glycerol-3-phosphate acyltransferase (C16:0)
   Glycerol 3-phosphate + Hexadecanoyl-phosphate (n-C16:0) -> 1-hexadecanoyl-sn-glycerol 3-phosphate + H+ + Phosphate  (cytosol)
   Genes: WP_069153599.1

20. 1-hexadecanoyl-sn-glycerol 3-phosphate O-acyltransferase (n-C16:0), EC 2.3.1.51
   1-hexadecanoyl-sn-glycerol 3-phosphate + Palmitoyl-ACP (n-C16:0ACP) -> Acyl carrier protein + 1,2-dihexadecanoyl-sn-glycerol 3-phosphate  (cytosol)
   Genes: WP_009251820.1 or WP_069152491.1

21. CDP-diacylglycerol synthetase (n-C16:0), EC 2.7.7.41
   CTP + H+ + 1,2-dihexadecanoyl-sn-glycerol 3-phosphate -> CDP-1,2-dihexadecanoylglycerol + Diphosphate  (cytosol)
   Genes: WP_069153219.1 or WP_069153240.1

22. Phosphatidylglycerol synthase (n-C16:0), EC 2.7.8.5
   CDP-1,2-dihexadecanoylglycerol + Glycerol 3-phosphate -> CMP + H+ + Phosphatidylglycerophosphate (dihexadecanoyl, n-C16:0)  (cytosol)
   Genes: BLA28_RS19650 or pgsA

23. Acylphosphatase (C16:0)
   H2O + Hexadecanoyl-phosphate (n-C16:0) -> 2 H+ + Hexadecanoate (n-C16:0) + Phosphate  (cytosol)
   Genes: BLA28_RS29090

24. 2-acyl-glycerophospho-ethanolamine acyltransferase (n-C16:0), EC 2.3.1.40
   2-Acyl-sn-glycero-3-phosphoethanolamine (n-C16:0) + ATP + Hexadecanoate (n-C16:0) -> AMP + Phosphatidylethanolamine (dihexadecanoyl, n-C16:0) + Diphosphate  (cytosol)

25. 2-acyl-glycerophospho-glycerol acyltransferase (n-C16:0)
   2-Acyl-sn-glycero-3-phosphoglycerol (n-C16:0) + ATP + Hexadecanoate (n-C16:0) -> AMP + Phosphatidylglycerol (dihexadecanoyl, n-C16:0) + Diphosphate  (cytosol)

26. Acyl-(acyl carrier protein):phosphate acyltransferase (C16:1)
   H+ + Cis-hexadec-9-enoyl-[acyl-carrier protein] (n-C16:1) + Phosphate -> Acyl carrier protein + Hexadecanoyl-phosphate (n-C16:1)  (cytosol)

27. Acyl-phosphate:glycerol-3-phosphate acyltransferase (C16:1)
   Glycerol 3-phosphate + Hexadecanoyl-phosphate (n-C16:1) -> 1-hexadec-9-enoyl-sn-glycerol 3-phosphate + H+ + Phosphate  (cytosol)
   Genes: WP_069153599.1

28. 1-hexadec-7-enoyl-sn-glycerol 3-phosphate O-acyltransferase (n-C16:1), EC 2.3.1.51
   1-hexadec-9-enoyl-sn-glycerol 3-phosphate + Cis-hexadec-9-enoyl-[acyl-carrier protein] (n-C16:1) -> Acyl carrier protein + 1,2-dihexadec-9-enoyl-sn-glycerol 3-phosphate  (cytosol)
   Genes: WP_009251820.1 or WP_069152491.1

29. CDP-diacylglycerol synthetase (n-C16:1), EC 2.7.7.41
   CTP + H+ + 1,2-dihexadec-9-enoyl-sn-glycerol 3-phosphate -> CDP-1,2-dihexadec-9-enoylglycerol + Diphosphate  (cytosol)
   Genes: WP_069153219.1 or WP_069153240.1

30. Phosphatidylglycerol synthase (n-C16:1), EC 2.7.8.5
   CDP-1,2-dihexadec-9-enoylglycerol + Glycerol 3-phosphate -> CMP + H+ + Phosphatidylglycerophosphate (dihexadec-9-enoyl, n-C16:1)  (cytosol)
   Genes: BLA28_RS19650 or pgsA

31. Phosphatidylglycerol phosphate phosphatase (n-C16:1), EC 3.1.3.27
   H2O + Phosphatidylglycerophosphate (dihexadec-9-enoyl, n-C16:1) -> Phosphatidylglycerol (dihexadec-9-enoyl, n-C16:1) + Phosphate  (cytosol)

32. Acylphosphatase (C16:1)
   H2O + Hexadecanoyl-phosphate (n-C16:1) -> 2 H+ + Hexadecenoate (n-C16:1) + Phosphate  (cytosol)
   Genes: BLA28_RS29090

33. 2-acyl-glycerophospho-ethanolamine acyltransferase (n-C16:1)
   2-Acyl-sn-glycero-3-phosphoethanolamine (n-C16:1) + ATP + Hexadecenoate (n-C16:1) -> AMP + Phosphatidylethanolamine (dihexadec-9enoyl, n-C16:1) + Diphosphate  (cytosol)

34. Acyl-(acyl carrier protein):phosphate acyltransferase (C18:1)
   H+ + Cis-octadec-11-enoyl-[acyl-carrier protein] (n-C18:1) + Phosphate -> Acyl carrier protein + Octadecanoyl-phosphate (n-C18:1)  (cytosol)

35. Acyl-phosphate:glycerol-3-phosphate acyltransferase (C18:1)
   Glycerol 3-phosphate + Octadecanoyl-phosphate (n-C18:1) -> 1-octadec-11-enoyl-sn-glycerol 3-phosphate + H+ + Phosphate  (cytosol)
   Genes: WP_069153599.1

36. 1-octadec-7-enoyl-sn-glycerol 3-phosphate O-acyltransferase (n-C18:1), EC 2.3.1.51
   1-octadec-11-enoyl-sn-glycerol 3-phosphate + Cis-octadec-11-enoyl-[acyl-carrier protein] (n-C18:1) -> Acyl carrier protein + 1,2-dioctadec-11-enoyl-sn-glycerol 3-phosphate  (cytosol)
   Genes: WP_009251820.1 or WP_069152491.1

37. CDP-diacylglycerol synthetase (n-C18:1), EC 2.7.7.41
   CTP + H+ + 1,2-dioctadec-11-enoyl-sn-glycerol 3-phosphate -> CDP-1,2-dioctadec-11-enoylglycerol + Diphosphate  (cytosol)
   Genes: WP_069153219.1 or WP_069153240.1

38. Phosphatidylglycerol synthase (n-C18:1), EC 2.7.8.5
   CDP-1,2-dioctadec-11-enoylglycerol + Glycerol 3-phosphate -> CMP + H+ + Phosphatidylglycerophosphate (dioctadec-11-enoyl, n-C18:1)  (cytosol)
   Genes: BLA28_RS19650 or pgsA

39. Phosphatidylglycerol phosphate phosphatase (n-C18:1), EC 3.1.3.27
   H2O + Phosphatidylglycerophosphate (dioctadec-11-enoyl, n-C18:1) -> Phosphatidylglycerol (dioctadec-11-enoyl, n-C18:1) + Phosphate  (cytosol)

40. Acylphosphatase (C18:1)
   H2O + Octadecanoyl-phosphate (n-C18:1) -> 2 H+ + Octadecenoate (n-C18:1) + Phosphate  (cytosol)
   Genes: BLA28_RS29090

41. 2-acyl-glycerophospho-ethanolamine acyltransferase (n-C18:1)
   2-Acyl-sn-glycero-3-phosphoethanolamine (n-C18:1) + ATP + Octadecenoate (n-C18:1) -> AMP + Phosphatidylethanolamine (dioctadec-11-enoyl, n-C18:1) + Diphosphate  (cytosol)

42. Diacylglycerol kinase (n-C14:1)
   1,2-Diacyl-sn-glycerol (ditetradec-7-enoyl, n-C14:1) + ATP -> ADP + H+ + 1,2-ditetradec-7-enoyl-sn-glycerol 3-phosphate  (cytosol)

43. Diacylglycerol kinase (n-C18:0)
   1,2-Diacyl-sn-glycerol (dioctadecanoyl, n-C18:0) + ATP -> ADP + H+ + 1,2-dioctadecanoyl-sn-glycerol 3-phosphate  (cytosol)

44. CDP-diacylglycerol synthetase (n-C18:0), EC 2.7.7.41
   CTP + H+ + 1,2-dioctadecanoyl-sn-glycerol 3-phosphate -> CDP-1,2-dioctadecanoylglycerol + Diphosphate  (cytosol)
   Genes: WP_069153219.1 or WP_069153240.1

45. Phosphatidylglycerol synthase (n-C18:0), EC 2.7.8.5
   CDP-1,2-dioctadecanoylglycerol + Glycerol 3-phosphate -> CMP + H+ + Phosphatidylglycerophosphate (dioctadecanoyl, n-C18:0)  (cytosol)
   Genes: BLA28_RS19650 or pgsA

46. Phosphatidylglycerol phosphate phosphatase (n-C18:0), EC 3.1.3.27
   H2O + Phosphatidylglycerophosphate (dioctadecanoyl, n-C18:0) -> Phosphatidylglycerol (dioctadecanoyl, n-C18:0) + Phosphate  (cytosol)

47. Glycerophosphodiester phosphodiesterase (Glycerophosphoethanolamine), EC 3.1.4.46
   Sn-Glycero-3-phosphoethanolamine + H2O -> Ethanolamine + Glycerol 3-phosphate + H+  (cytosol)
   Genes: WP_044963689.1 or BLA28_RS08295 or WP_069151511.1

48. Glycerol-3-phosphate acyltransferase (C12:0), EC 2.3.1.15
   Dodecanoyl-ACP (n-C12:0ACP) + Glycerol 3-phosphate -> 1-dodecanoyl-sn-glycerol 3-phosphate + Acyl carrier protein  (cytosol)
   Genes: WP_069154731.1

49. 1-tetradecanoyl-sn-glycerol 3-phosphate O-acyltransferase (n-C12:0), EC 2.3.1.51
   1-dodecanoyl-sn-glycerol 3-phosphate + Dodecanoyl-ACP (n-C12:0ACP) -> Acyl carrier protein + 1,2-didodecanoyl-sn-glycerol 3-phosphate  (cytosol)
   Genes: WP_009251820.1 or WP_069152491.1

50. CDP-diacylglycerol synthetase (n-C12:0), EC 2.7.7.41
   CTP + H+ + 1,2-didodecanoyl-sn-glycerol 3-phosphate -> CDP-1,2-didodecanoylglycerol + Diphosphate  (cytosol)
   Genes: WP_069153219.1 or WP_069153240.1

51. Phosphatidylglycerol synthase (n-C12:0), EC 2.7.8.5
   CDP-1,2-didodecanoylglycerol + Glycerol 3-phosphate -> CMP + H+ + Phosphatidylglycerophosphate (didodecanoyl, n-C12:0)  (cytosol)
   Genes: BLA28_RS19650 or pgsA

52. Phosphatidylglycerol phosphate phosphatase (n-C14:0), EC 3.1.3.27
   H2O + Phosphatidylglycerophosphate (didodecanoyl, n-C12:0) -> Phosphatidylglycerol (didodecanoyl, n-C12:0) + Phosphate  (cytosol)

53. Glycerol-3-phosphate acyltransferase (C14:0), EC 2.3.1.15
   Glycerol 3-phosphate + Myristoyl-ACP (n-C14:0ACP) -> 1-tetradecanoyl-sn-glycerol 3-phosphate + Acyl carrier protein  (cytosol)
   Genes: WP_069154731.1

54. Glycerol-3-phosphate acyltransferase (C16:0), EC 2.3.1.15
   Glycerol 3-phosphate + Palmitoyl-ACP (n-C16:0ACP) -> 1-hexadecanoyl-sn-glycerol 3-phosphate + Acyl carrier protein  (cytosol)
   Genes: WP_069154731.1

55. Glycerol-3-phosphate acyltransferase (C16:1), EC 2.3.1.15
   Glycerol 3-phosphate + Cis-hexadec-9-enoyl-[acyl-carrier protein] (n-C16:1) -> 1-hexadec-9-enoyl-sn-glycerol 3-phosphate + Acyl carrier protein  (cytosol)
   Genes: WP_069154731.1

56. Glycerol-3-phosphate acyltransferase (C18:0), EC 2.3.1.15
   Glycerol 3-phosphate + Octadecanoyl-ACP (n-C18:0ACP) -> 1-octadecanoyl-sn-glycerol 3-phosphate + Acyl carrier protein  (cytosol)
   Genes: WP_069154731.1

57. 1-octadecanoyl-sn-glycerol 3-phosphate O-acyltransferase (n-C18:0), EC 2.3.1.51
   1-octadecanoyl-sn-glycerol 3-phosphate + Octadecanoyl-ACP (n-C18:0ACP) -> Acyl carrier protein + 1,2-dioctadecanoyl-sn-glycerol 3-phosphate  (cytosol)
   Genes: WP_009251820.1 or WP_069152491.1

58. Glycerol-3-phosphate acyltransferase (C18:1), EC 2.3.1.15
   Glycerol 3-phosphate + Cis-octadec-11-enoyl-[acyl-carrier protein] (n-C18:1) -> 1-octadec-11-enoyl-sn-glycerol 3-phosphate + Acyl carrier protein  (cytosol)
   Genes: WP_069154731.1

59. Glycerol-3-phosphate dehydrogenase (NAD), EC 1.1.1.94
   Glycerol 3-phosphate + NAD+ <-> Dihydroxyacetone phosphate + H+ + NADH  (cytosol)
   Genes: WP_069151367.1 or WP_069153600.1

60. Lysophospholipase L2 (2-acylglycerophosphoglycerol, n-C16:0)
   2-Acyl-sn-glycero-3-phosphoglycerol (n-C16:0) + H2O -> Glycerophosphoglycerol + H+ + Hexadecanoate (n-C16:0)  (cytosol)

61. Glycerophosphodiester phosphodiesterase (Glycerophosphoglycerol), EC 3.1.4.46
   Glycerophosphoglycerol + H2O -> Glycerol + Glycerol 3-phosphate + H+  (cytosol)
   Genes: WP_044963689.1 or WP_069151511.1

62. Phosphatidylglycerol phosphate phosphatase (periplasm, n-C14:0), EC 3.1.3.27
   H2O + Phosphatidylglycerophosphate (didodecanoyl, n-C12:0) -> Phosphatidylglycerol (didodecanoyl, n-C12:0) + Phosphate  (periplasm)

63. Phospholipase A2 (phosphatidylglycerol, n-C12:0) (periplasm)
   H2O + Phosphatidylglycerol (didodecanoyl, n-C12:0) -> 1-Acyl-sn-glycero-3-phosphoglycerol (n-C12:0) + Dodecanoate (n-C12:0) + H+  (periplasm)

64. Lysophospholipase L1 (2-acylglycerophosphoglycerol, n-C12:0) (periplasm)
   1-Acyl-sn-glycero-3-phosphoglycerol (n-C12:0) + H2O -> Dodecanoate (n-C12:0) + Glycerophosphoglycerol + H+  (periplasm)

65. Phosphatidylglycerol phosphate phosphatase (periplasm, n-C14:0)
   H2O + Phosphatidylglycerophosphate (ditetradecanoyl, n-C14:0) -> Phosphatidylglycerol (ditetradecanoyl, n-C14:0) + Phosphate  (periplasm)

66. Phospholipase A2 (phosphatidylglycerol, n-C14:0) (periplasm)
   H2O + Phosphatidylglycerol (ditetradecanoyl, n-C14:0) -> 1-Acyl-sn-glycero-3-phosphoglycerol (n-C14:0) + H+ + Tetradecanoate (n-C14:0)  (periplasm)

67. Lysophospholipase L1 (2-acylglycerophosphoglycerol, n-C14:0) (periplasm)
   1-Acyl-sn-glycero-3-phosphoglycerol (n-C14:0) + H2O -> Glycerophosphoglycerol + H+ + Tetradecanoate (n-C14:0)  (periplasm)

68. Phosphatidylglycerol phosphate phosphatase (periplasm, n-C14:1)
   H2O + Phosphatidylglycerophosphate (ditetradec-7-enoyl, n-C14:1) -> Phosphatidylglycerol (ditetradec-7-enoyl, n-C14:1) + Phosphate  (periplasm)

69. Cardiolipin synthase (periplasmic, n-C14:1)
   2 Phosphatidylglycerol (ditetradec-7-enoyl, n-C14:1) <-> Cardiolipin (tetratetradec-7-enoyl, n-C14:1) + Glycerol  (periplasm)

70. Cardiolipin hydrolase (periplasm, n-C14:1)
   Cardiolipin (tetratetradec-7-enoyl, n-C14:1) + H2O -> H+ + 1,2-ditetradec-7-enoyl-sn-glycerol 3-phosphate + Phosphatidylglycerol (ditetradec-7-enoyl, n-C14:1)  (periplasm)

71. Phosphatidate phosphatase (periplasmic, n-C14:1)
   H2O + 1,2-ditetradec-7-enoyl-sn-glycerol 3-phosphate -> 1,2-Diacyl-sn-glycerol (ditetradec-7-enoyl, n-C14:1) + Phosphate  (periplasm)

72. Phospholipase A2 (phosphatidylglycerol, n-C14:1) (periplasm)
   H2O + Phosphatidylglycerol (ditetradec-7-enoyl, n-C14:1) -> 1-Acyl-sn-glycero-3-phosphoglycerol (n-C14:1) + H+ + Tetradecenoate (n-C14:1)  (periplasm)

73. Lysophospholipase L1 (2-acylglycerophosphoglycerol, n-C14:1) (periplasm)
   1-Acyl-sn-glycero-3-phosphoglycerol (n-C14:1) + H2O -> Glycerophosphoglycerol + H+ + Tetradecenoate (n-C14:1)  (periplasm)

74. Cardiolipin synthase (periplasmic, n-C18:0)
   2 Phosphatidylglycerol (dioctadecanoyl, n-C18:0) <-> Cardiolipin (tetraoctadecanoyl, n-C18:0) + Glycerol  (periplasm)

75. Cardiolipin hydrolase (periplasm, n-C18:0)
   Cardiolipin (tetraoctadecanoyl, n-C18:0) + H2O -> H+ + 1,2-dioctadecanoyl-sn-glycerol 3-phosphate + Phosphatidylglycerol (dioctadecanoyl, n-C18:0)  (periplasm)

76. Phosphatidate phosphatase (periplasmic, n-C18:0)
   H2O + 1,2-dioctadecanoyl-sn-glycerol 3-phosphate -> 1,2-Diacyl-sn-glycerol (dioctadecanoyl, n-C18:0) + Phosphate  (periplasm)

77. Phospholipase A2 (phosphatidylglycerol, n-C18:0) (periplasm)
   H2O + Phosphatidylglycerol (dioctadecanoyl, n-C18:0) -> 1-Acyl-sn-glycero-3-phosphoglycerol (n-C18:0) + H+ + Octadecanoate (n-C18:0)  (periplasm)

78. Lysophospholipase L1 (2-acylglycerophosphoglycerol, n-C18:0) (periplasm)
   1-Acyl-sn-glycero-3-phosphoglycerol (n-C18:0) + H2O -> Glycerophosphoglycerol + H+ + Octadecanoate (n-C18:0)  (periplasm)

79. Phosphatidylglycerol phosphate phosphatase (periplasm, n-C16:0), EC 3.1.3.27
   H2O + Phosphatidylglycerophosphate (dihexadecanoyl, n-C16:0) -> Phosphatidylglycerol (dihexadecanoyl, n-C16:0) + Phosphate  (periplasm)

80. Phospholipase A1 (phosphatidylglycerol, n-C16:0) (periplasm)
   H2O + Phosphatidylglycerol (dihexadecanoyl, n-C16:0) -> 2-Acyl-sn-glycero-3-phosphoglycerol (n-C16:0) + H+ + Hexadecanoate (n-C16:0)  (periplasm)

81. Phosphatidylglycerol phosphate phosphatase (periplasm, n-C16:1), EC 3.1.3.27
   H2O + Phosphatidylglycerophosphate (dihexadec-9-enoyl, n-C16:1) -> Phosphatidylglycerol (dihexadec-9-enoyl, n-C16:1) + Phosphate  (periplasm)

82. Phospholipase A2 (phosphatidylglycerol, n-C16:1) (periplasm)
   H2O + Phosphatidylglycerol (dihexadec-9-enoyl, n-C16:1) -> 1-Acyl-sn-glycero-3-phosphoglycerol (n-C16:1) + H+ + Hexadecenoate (n-C16:1)  (periplasm)

83. Lysophospholipase L1 (2-acylglycerophosphoglycerol, n-C16:1) (periplasm)
   1-Acyl-sn-glycero-3-phosphoglycerol (n-C16:1) + H2O -> Glycerophosphoglycerol + H+ + Hexadecenoate (n-C16:1)  (periplasm)

84. Phosphatidylglycerol phosphate phosphatase (periplasm, n-C18:0), EC 3.1.3.27
   H2O + Phosphatidylglycerophosphate (dioctadecanoyl, n-C18:0) -> Phosphatidylglycerol (dioctadecanoyl, n-C18:0) + Phosphate  (periplasm)

85. Phosphatidylglycerol phosphate phosphatase (periplasm, n-C18:1), EC 3.1.3.27
   H2O + Phosphatidylglycerophosphate (dioctadec-11-enoyl, n-C18:1) -> Phosphatidylglycerol (dioctadec-11-enoyl, n-C18:1) + Phosphate  (periplasm)

86. Phospholipase A2 (phosphatidylglycerol, n-C18:1) (periplasm)
   H2O + Phosphatidylglycerol (dioctadec-11-enoyl, n-C18:1) -> 1-Acyl-sn-glycero-3-phosphoglycerol (n-C18:1) + H+ + Octadecenoate (n-C18:1)  (periplasm)

87. Lysophospholipase L1 (2-acylglycerophosphoglycerol, n-C18:1) (periplasm)
   1-Acyl-sn-glycero-3-phosphoglycerol (n-C18:1) + H2O -> Glycerophosphoglycerol + H+ + Octadecenoate (n-C18:1)  (periplasm)

88. Phospholipase A1 (phosphatidylethanolamine, n-C12:0) (periplasm)
   H2O + Phosphatidylethanolamine (didodecanoyl, n-C12:0) -> 2-Acyl-sn-glycero-3-phosphoethanolamine (n-C12:0) + Dodecanoate (n-C12:0) + H+  (periplasm)

89. Phospholipase A1 (phosphatidylethanolamine, n-C14:0) (periplasm)
   H2O + Phosphatidylethanolamine (ditetradecanoyl, n-C14:0) -> 2-Acyl-sn-glycero-3-phosphoethanolamine (n-C14:0) + H+ + Tetradecanoate (n-C14:0)  (periplasm)

90. Phospholipase A1 (phosphatidylethanolamine, n-C14:1) (periplasm)
   H2O + Phosphatidylethanolamine (ditetradec-7-enoyl, n-C14:1) -> 2-Acyl-sn-glycero-3-phosphoethanolamine (n-C14:1) + H+ + Tetradecenoate (n-C14:1)  (periplasm)

91. Phospholipase A1 (phosphatidylethanolamine, n-C16:0) (periplasm), EC 3.1.1.32
   H2O + Phosphatidylethanolamine (dihexadecanoyl, n-C16:0) -> 2-Acyl-sn-glycero-3-phosphoethanolamine (n-C16:0) + H+ + Hexadecanoate (n-C16:0)  (periplasm)

92. Phospholipase A1 (phosphatidylethanolamine, n-C16:1) (periplasm)
   H2O + Phosphatidylethanolamine (dihexadec-9enoyl, n-C16:1) -> 2-Acyl-sn-glycero-3-phosphoethanolamine (n-C16:1) + H+ + Hexadecenoate (n-C16:1)  (periplasm)

93. Phospholipase A1 (phosphatidylethanolamine, n-C18:0) (periplasm), EC 3.1.1.32
   H2O + Phosphatidylethanolamine (dioctadecanoyl, n-C18:0) -> 2-Acyl-sn-glycero-3-phosphoethanolamine (n-C18:0) + H+ + Octadecanoate (n-C18:0)  (periplasm)

94. Phospholipase A1 (phosphatidylethanolamine, n-C18:1) (periplasm)
   H2O + Phosphatidylethanolamine (dioctadec-11-enoyl, n-C18:1) -> 2-Acyl-sn-glycero-3-phosphoethanolamine (n-C18:1) + H+ + Octadecenoate (n-C18:1)  (periplasm)

95. Phospholipase A2 (phosphatidate, n-C16:0) (periplasm), EC 3.1.1.4
   H2O + 1,2-dihexadecanoyl-sn-glycerol 3-phosphate -> 1-hexadecanoyl-sn-glycerol 3-phosphate + H+ + Hexadecanoate (n-C16:0)  (periplasm)

96. Lysophospholipase L1 (2-acylglycerophosphotidate, n-C16:0) (periplasm), EC 3.1.1.5
   1-hexadecanoyl-sn-glycerol 3-phosphate + H2O -> Glycerol 3-phosphate + H+ + Hexadecanoate (n-C16:0)  (periplasm)